Cardiolipin Biosynthesis CL(12:0/15:1(11Z)/16:1(9Z)/25:1(11Z)) (PW006991)

Organism: Saccharomyces cerevisiae S288C
Source: YMDB

Reactions of these enzymes among the pathway's metabolites:
1. PA(12:0/15:1(11Z)) + Hydrogen Ion + Cytidine triphosphate => Pyrophosphate + CDP-DG(12:0/15:1(11Z)); enzyme: Phosphatidate cytidylyltransferase (CDS1), Phosphatidate cytidylyltransferase, mitochondrial (TAM41)
2. CDP-DG(12:0/15:1(11Z)) + Glycerol 3-phosphate => PGP(16:0/16:0) + Hydrogen Ion + Cytidine monophosphate; enzyme: CDP-diacylglycerol--glycerol-3-phosphate 3-phosphatidyltransferase (PGS1)
3. PGP(16:0/16:0) + water => phosphate + PG(16:0/16:0); enzyme: Phosphatidylglycerophosphatase GEP4, mitochondrial (GEP4)
4. PG(16:0/16:0) + CDP-DG(16:1(9Z)/25:1(11Z)) => Cytidine monophosphate + Hydrogen Ion + CL(12:0/15:1(11Z)/16:1(9Z)/25:1(11Z)); enzyme: Cardiolipin synthase (CRD1)
5. CL(12:0/15:1(11Z)/16:1(9Z)/25:1(11Z)) => 1-MLCL(0:0/16:0/16:0/16:0); enzyme: Cld1p (N1P9W4)
6. 2-MLCL(16:0/16:0/16:0/0:0) => CL(12:0/15:1(11Z)/16:1(9Z)/25:1(11Z)); enzyme: Taz1p (N1NWI7)

Proteins:
Probable 1-acyl-sn-glycerol-3-phosphate acyltransferase (SLC1, YDL052C, P33333); Glycerol-3-phosphate O-acyltransferase 1 (GPT1, YBL011W, P32784); Glycerol-3-phosphate O-acyltransferase 2 (GPT2, YKR067W, P36148); Lysophospholipid acyltransferase (ALE1, YOR175C, Q08548); CDP-diacylglycerol--glycerol-3-phosphate 3-phosphatidyltransferase (PGS1, YCL004W, P25578); Phosphatidate cytidylyltransferase (CDS1, YBR029C, P38221); Cardiolipin synthase (CRD1, YDL142C, Q07560); Lipase 5 (TGL5, YOR081C, Q12043); Lipase 4 (TGL4, YKR089C, P36165); Phosphatidylglycerophosphatase GEP4, mitochondrial (GEP4, YHR100C, P38812); Taz1p (N1NWI7); Cld1p (N1P9W4); Mitochondrial distribution and morphology protein 35 (MDM35, YKL053C-A, O60200); Mitochondrial distribution and morphology protein 10 (MDM10, YAL010C, P18409); Maintenance of mitochondrial morphology protein 1 (MMM1, YLL006W, P41800); Mitochondrial distribution and morphology protein 34 (MDM34, YGL219C, P53083); Phosphatidate cytidylyltransferase, mitochondrial (TAM41, YGR046W, P53230); Protein UPS1, mitochondrial (UPS1, YLR193C, Q05776); Lysophosphatidic acid:oleoyl-CoA acyltransferase 1 (LOA1, YPR139C, Q06508); Mitochondrial distribution and morphology protein 12 (MDM12, YOL009C, Q92328)

Metabolites:
Coenzyme A; Glycerol 3-phosphate; Pyrophosphate; LPA(16:0/0:0); Cytidine triphosphate; Palmityl-CoA; Dihydroxyacetone phosphate; Cytidine monophosphate; NADPH; NADP; hexadec-2-enoyl-CoA; palmitoyl-CoA; hydron; water; phosphate; PA(16:0/16:1(9Z)); CL(12:0/15:1(11Z)/16:1(9Z)/25:1(11Z)); 1-MLCL(0:0/16:0/16:0/16:0); 2-MLCL(16:0/16:0/16:0/0:0); CDP-DG(12:0/15:1(11Z)); CDP-DG(16:1(9Z)/25:1(11Z)); PA(12:0/15:1(11Z)); PGP(16:0/16:0); PG(16:0/16:0); Glycerone phosphate